Cardiolipin Biosynthesis CL(14:0/18:0/18:3(6Z,9Z,12Z)/20:4(8Z,11Z,14Z,17Z)) (SMP0083039, PW084057)

Organism: Caenorhabditis elegans
Category: Metabolite Pathway / Metabolic

Description
Cardiolipin (CL) is an important component of the inner mitochondrial membrane where it constitutes about 20% of the total lipid composition. It is essential for the optimal function of numerous enzymes that are involved in mitochondrial energy metabolism (Wikipedia). Cardiolipin biosynthesis occurs mainly in the mitochondria, but there also exists an alternative synthesis route for CDP-diacylglycerol that takes place in the endoplasmic reticulum. This second route may supplement this pathway. All membrane-localized enzymes are coloured dark green in the image. First, dihydroxyacetone phosphate (or glycerone phosphate) from glycolysis is used by the cytosolic enzyme glycerol-3-phosphate dehydrogenase [NAD(+)] to synthesize sn-glycerol 3-phosphate. Second, the mitochondrial outer membrane enzyme glycerol-3-phosphate acyltransferase esterifies an acyl-group to the sn-1 position of sn-glycerol 3-phosphate to form 1-acyl-sn-glycerol 3-phosphate (lysophosphatidic acid or LPA). Third, the enzyme 1-acyl-sn-glycerol-3-phosphate acyltransferase converts LPA into phosphatidic acid (PA or 1,2-diacyl-sn-glycerol 3-phosphate) by esterifying an acyl-group to the sn-2 position of the glycerol backbone. PA is then transferred to the inner mitochondrial membrane to continue cardiolipin synthesis. Fourth, magnesium-dependent phosphatidate cytidylyltransferase catalyzes the conversion of PA into CDP-diacylglycerol. Fifth, CDP-diacylglycerol--glycerol-3-phosphate 3-phosphatidyltransferase synthesizes phosphatidylglycerophosphate (PGP). Sixth, phosphatidylglycerophosphatase and protein-tyrosine phosphatase dephosphorylates PGP to form phosphatidylglycerol (PG). Last, cardiolipin synthase catalyzes the synthesis of cardiolipin by transferring a phosphatidyl group from a second CDP-diacylglycerol to PG.

Reactions and transport
1. NADH + Dihydroxyacetone phosphate + Hydrogen Ion => NAD + Glycerol 3-phosphate; enzyme: Glycerol-3-phosphate dehydrogenase [NAD(+)], cytoplasmic (gpdh-2)
2. Tetradecanoyl-CoA + Glycerol 3-phosphate => Coenzyme A + LPA(14:0/0:0); enzyme: Probable glycerol-3-phosphate acyltransferase, mitochondrial (acl-6)
3. Stearoyl-CoA + LPA(14:0/0:0) => Coenzyme A + PA(14:0/18:0); enzyme: Putative 1-acyl-sn-glycerol-3-phosphate acyltransferase acl-1 (acl-1)
4. Transport: PA(14:0/18:0) [Mitochondrial Outer Membrane] => PA(14:0/18:0) [Mitochondrial Inner Membrane]
5. Cytidine triphosphate + PA(14:0/18:0) => CDP-DG(14:0/18:0) + Pyrophosphate; enzyme: Phosphatidate cytidylyltransferase (cdgs-1); EC 2.7.7.41
6. CDP-DG(14:0/18:0) + Glycerol 3-phosphate => Cytidine monophosphate + PGP(14:0/18:0); enzyme: CDP-diacylglycerol--glycerol-3-phosphate 3-phosphatidyltransferase (pgs-1); EC 2.7.8.5
7. Water + PGP(14:0/18:0) => PG(14:0/18:0) + Phosphate; enzyme: Uncharacterized protein (F13D11.3)
8. CDP-DG(18:3(6Z,9Z,12Z)/20:4(8Z,11Z,14Z,17Z)) + PG(14:0/18:0) => Cytidine monophosphate + CL(14:0/18:0/18:3(6Z,9Z,12Z)/20:4(8Z,11Z,14Z,17Z)); enzyme: Probable cardiolipin synthase (CMP-forming) (crls-1)

Linked pathways
Glycolysis via Dihydroxyacetone phosphate

Proteins
Probable glycerol-3-phosphate dehydrogenase 2 (gpdh-2, P34517); Probable cardiolipin synthase (CMP-forming) (crls-1, O01916); Uncharacterized protein (F13D11.3, Q19388); CDP-diacylglycerol--glycerol-3-phosphate 3-phosphatidyltransferase (pgs-1, Q9BL79); Phosphatidate cytidylyltransferase (cdgs-1, P53439); Putative 1-acyl-sn-glycerol-3-phosphate acyltransferase acl-1 (acl-1, Q93841); Probable glycerol-3-phosphate acyltransferase, mitochondrial (acl-6, Q22949)

Metabolites
CDP-DG(14:0/18:0); CDP-DG(18:3(6Z,9Z,12Z)/20:4(8Z,11Z,14Z,17Z)); CL(14:0/18:0/18:3(6Z,9Z,12Z)/20:4(8Z,11Z,14Z,17Z)); Coenzyme A; Cytidine monophosphate; Cytidine triphosphate; Dihydroxyacetone phosphate; Glycerol 3-phosphate; Hydrogen Ion; LPA(14:0/0:0); NAD; NADH; PA(14:0/18:0); PG(14:0/18:0); PGP(14:0/18:0); Phosphate; Pyrophosphate; Stearoyl-CoA; Tetradecanoyl-CoA; Water

References
PMID 22409430, PMID 28978773, PMID 26121959, PMID 7906398, PMID 9851916, PMID 24449268